Vitamin B12 metabolism in Streptococcus agalactiae CCUG 38383
Subsystem of AGORA2 Streptococcus agalactiae CCUG 38383, a genome-scale metabolic model of Streptococcus agalactiae CCUG 38383, version 2.01. It holds 10 reactions.

1. Cobinamide adenyltransferase, EC 2.5.1.17
   ATP + Cobinamide + proton <=> Adenosyl cobinamide + triphosphate(5-)  (cytosol)

2. Adenosyl cobinamide kinase, EC 2.7.1.156
   Adenosyl cobinamide + ATP => Adenosyl cobinamide phosphate + ADP + proton  (cytosol)

3. Adenosyl cobinamide phosphate guanyltransferase, EC 2.7.1.156
   Adenosyl cobinamide phosphate + GTP + proton => Adenosine-GDP-cobinamide + Diphosphate  (cytosol)

4. Adenosylcobalamin 5-phosphate synthase, EC 3.1.3.73
   Adenosine-GDP-cobinamide + N1-(alpha-D-ribosyl)-5,6-dimethylbenzimidazole => Adenosylcobalamin + GMP + proton  (cytosol)

5. Oxygen Independent coproporphyrinogen-III oxidase, EC 1.3.99.22
   2 S-Adenosyl-L-methionine + Coproporphyrinogen III => 2 Carbon dioxide + 2 5-Deoxyadenosine + 2 L-methionine + Protoporphyrinogen IX  (cytosol)

6. protoporphyrinogen oxidase (anaerobic), EC 1.3.3.4
   3 Fumarate + Protoporphyrinogen IX => Protoporphyrin + 3 Succinate  (cytosol)

7. alpha-ribazole 5-phosphate phosphatase, EC 3.1.3.-
   N1-(5-Phospho-alpha-D-ribosyl)-5,6-dimethylbenzimidazole + Water => hydrogenphosphate + N1-(alpha-D-ribosyl)-5,6-dimethylbenzimidazole  (cytosol)

8. uroporphyrinogen methyltransferase, EC 2.1.1.107
   2 S-Adenosyl-L-methionine + Uroporphyrinogen III => 2 S-Adenosyl-L-homocysteine + dihydrosirohydrochlorin + proton  (cytosol)

9. sirohydrochlorin dehydrogenase (NAD), EC 1.3.1.76, 2.1.1.107
   dihydrosirohydrochlorin + Nicotinamide adenine dinucleotide => proton + Nicotinamide adenine dinucleotide - reduced + sirohydrochlorin  (cytosol)

10. sirohydrochlorin ferrochelatase, EC 2.1.1.107, 1.3.1.76, 4.99.1.4
   Fe2+ + sirohydrochlorin => 3 proton + Siroheme  (cytosol)